A KEGG organism pathway
Organism: Taeniopygia guttata (zebra finch) (Eukaryotes > Animals > Birds > Passeriformes) (part 11 of 12)
Genes are placed on KEGG's reference pathway by orthology. The organism may not use every step.

Further reactions
* Arachidonate <=> Phosphatidylcholine. Phosphatidylcholine + H2O <=> 1-Acyl-sn-glycero-3-phosphocholine + Arachidonate (R01317, EC 3.1.1.4). Catalysed by secretory phospholipase A2: 100219387, 100221364, 100222730, PLA2G1B, PLA2G12B, PLA2G12A, PLA2G10, 101233106, PROCA1; phospholipase B1, membrane-associated: PLB1; cytosolic phospholipase A2: 100218133, 100219113, 100220978, PLA2G4EL2, 100230575; calcium-independent phospholipase A2: PLA2G6.
* 12(S)-HPETE <=> Hepoxilin A3 (R07039, EC 5.4.4.7). Catalysed by hydroperoxy icosatetraenoate dehydratase/isomerase: 115493074.
* 12(S)-HPETE <=> Hepoxilin B3 (R07040, EC 5.4.4.7). Catalysed by hydroperoxy icosatetraenoate dehydratase/isomerase: 115493074.
* Arachidonate <=> 14,15-EET. Arachidonate + Oxygen + NADPH + H+ <=> 14,15-EET + NADP+ + H2O (R07048, EC 1.14.14.1). Catalysed by cytochrome P450 family 2 subfamily C: 100219254, 100228872; cytochrome P450 family 2 subfamily J: CYP2J40 (100224220), CYP2J19A (100230439).
* 14,15-EET <=> 14,15-DHET. 14,15-EET + H2O <=> 14,15-DHET (R07108, EC 3.3.2.10). Catalysed by soluble epoxide hydrolase / lipid-phosphate phosphatase: EPHX2.
* Arachidonate <=> 11,12-EET. Arachidonate + Oxygen + NADPH + H+ <=> 11,12-EET + NADP+ + H2O (R07050, EC 1.14.14.1). Catalysed by cytochrome P450 family 2 subfamily C: 100219254, 100228872; cytochrome P450 family 2 subfamily J: CYP2J40, CYP2J19A.
* 11,12-EET <=> 11,12-DHET. 11,12-EET + H2O <=> 11,12-DHET (R07109, EC 3.3.2.10). Catalysed by soluble epoxide hydrolase / lipid-phosphate phosphatase: EPHX2.
* Arachidonate <=> 8,9-EET. Arachidonate + Oxygen + NADPH + H+ <=> 8,9-EET + NADP+ + H2O (R07051, EC 1.14.14.1). Catalysed by cytochrome P450 family 2 subfamily C: 100219254, 100228872; cytochrome P450 family 2 subfamily J: CYP2J40, CYP2J19A.
* 8,9-EET <=> 8,9-DHET. 8,9-EET + H2O <=> 8,9-DHET (R07110, EC 3.3.2.10). Catalysed by soluble epoxide hydrolase / lipid-phosphate phosphatase: EPHX2.
* Arachidonate <=> 5,6-EET. Arachidonate + Oxygen + NADPH + H+ <=> 5,6-EET + NADP+ + H2O (R07052, EC 1.14.14.1). Catalysed by cytochrome P450 family 2 subfamily C: 100219254, 100228872; cytochrome P450 family 2 subfamily J: CYP2J40, CYP2J19A.
* 5,6-EET <=> 5,6-DHET. 5,6-EET + H2O <=> 5,6-DHET (R07111, EC 3.3.2.10). Catalysed by soluble epoxide hydrolase / lipid-phosphate phosphatase: EPHX2.
* Prostaglandin D2 <=> Prostaglandin H2. Prostaglandin H2 <=> Prostaglandin D2 (R02266, EC 5.3.99.2). Catalysed by prostaglandin-H2 D-isomerase: 100218607; prostaglandin-H2 D-isomerase / glutathione transferase: HPGDS.
* Thromboxane A2 <=> Prostaglandin H2. Prostaglandin H2 <=> Thromboxane A2 (R02268, EC 5.3.99.5). Catalysed by thromboxane-A synthase: TBXAS1 (100220562).
* Nicotinamide-beta-riboside <=> Nicotinamide. Nicotinamide-beta-riboside + Orthophosphate <=> Nicotinamide + alpha-D-Ribose 1-phosphate (R02294, EC 2.4.2.1). Catalysed by purine-nucleoside phosphorylase: PNP.
* Nicotinamide-beta-riboside <=> Nicotinamide D-ribonucleotide. Nicotinamide D-ribonucleotide + H2O <=> Nicotinamide-beta-riboside + Orthophosphate (R02323, EC 3.1.3.5). Catalysed by 5'-nucleotidase: 100218400, NT5C1A, NT5C1B, NT5M, NT5C2, 100229613; 5'-nucleotidase: NT5E.
* Nicotinamide D-ribonucleotide <=> NAD+. NAD+ + H2O <=> AMP + Nicotinamide D-ribonucleotide (R00103, EC 3.6.1.22, 3.6.1.9). Catalysed by ectonucleotide pyrophosphatase/phosphodiesterase family member 1/3: ENPP3, ENPP1; NAD+ diphosphatase: NUDT12, NUDT13.
* Nicotinamide D-ribonucleotide <=> NAD+. ATP + Nicotinamide D-ribonucleotide <=> Diphosphate + NAD+ (R00137, EC 2.7.7.1, 2.7.7.18). Catalysed by nicotinamide mononucleotide adenylyltransferase: NMNAT2, NMNAT3, NMNAT1.
* Nicotinamide D-ribonucleotide <=> Nicotinamide. Nicotinamide D-ribonucleotide + Diphosphate <=> Nicotinamide + 5-Phospho-alpha-D-ribose 1-diphosphate (R01271, EC 2.4.2.12). Catalysed by nicotinamide phosphoribosyltransferase: NAMPT (100223583).
* Nicotinamide-beta-riboside <=> Nicotinamide D-ribonucleotide. ATP + Nicotinamide-beta-riboside <=> ADP + Nicotinamide D-ribonucleotide (R02324, EC 2.7.1.22). Catalysed by nicotinamide/nicotinate riboside kinase: 100190699, NMRK1, NMRK2.
* Bilirubin <=> Bilirubin beta-diglucuronide. 2 UDP-glucuronate + Bilirubin <=> 2 UDP + Bilirubin beta-diglucuronide (R02389, EC 2.4.1.17). Catalysed by glucuronosyltransferase: 100226418, 100229734, 116808581.
* Bilirubin <=> Biliverdin. Bilirubin + NAD+ <=> Biliverdin + NADH + H+ (R02391, EC 1.3.1.24). Catalysed by biliverdin reductase: BLVRA (100231163).
* Bilirubin <=> Biliverdin. Bilirubin + NADP+ <=> Biliverdin + NADPH + H+ (R02393, EC 1.3.1.24). Catalysed by biliverdin reductase: BLVRA.
* Cysteamine <=> Hypotaurine. Cysteamine + Oxygen <=> Hypotaurine (R02467, EC 1.13.11.19). Catalysed by cysteamine dioxygenase: ADO (115495853).
* Deoxycytidine <=> Deoxyuridine. Deoxycytidine + H2O <=> Deoxyuridine + Ammonia (R02485, EC 3.5.4.5). Catalysed by cytidine deaminase: CDA.
* Deoxyuridine <=> dUMP. ATP + Deoxyuridine <=> ADP + dUMP (R02099, EC 2.7.1.21). Catalysed by thymidine kinase: TK1.
* Deoxyuridine <=> dUMP. dUMP + H2O <=> Deoxyuridine + Orthophosphate (R02102, EC 3.1.3.5, 3.1.3.89). Catalysed by 5'-nucleotidase: 100218400, NT5C1A, NT5C1B, NT5M, NT5C2, 100229613; 5'-deoxynucleotidase: HDDC2; 5'-nucleotidase: NT5E.
* Deoxyuridine <=> Uracil. Deoxyuridine + Orthophosphate <=> Uracil + 2-Deoxy-D-ribose 1-phosphate (R02484, EC 2.4.2.3, 2.4.2.4, 2.4.2.1). Catalysed by uridine phosphorylase: UPP1, UPP2; thymidine phosphorylase: TYMP; purine-nucleoside phosphorylase: PNP.
* (R)-Lactaldehyde <=> Methylglyoxal. (R)-Lactaldehyde + NAD+ <=> Methylglyoxal + NADH + H+ (R02527, EC 1.1.1.79). Catalysed by glyoxylate/hydroxypyruvate reductase: GRHPR.
* (R)-S-Lactoylglutathione <=> Methylglyoxal. (R)-S-Lactoylglutathione <=> Glutathione + Methylglyoxal (R02530, EC 4.4.1.5). Catalysed by lactoylglutathione lyase: GLO1 (100190661).
* Prostaglandin F2alpha <=> Prostaglandin E2. Prostaglandin F2alpha + NADP+ <=> Prostaglandin E2 + NADPH + H+ (R02581, EC 1.1.1.184, 1.1.1.189). Catalysed by carbonyl reductase 1: 100222525.
* Prostaglandin E2 <=> Prostaglandin H2. Prostaglandin H2 <=> Prostaglandin E2 (R02265, EC 5.3.99.3). Catalysed by microsomal prostaglandin-E synthase 2: PTGES2 (100220496); microsomal prostaglandin-E synthase 1: PTGES (100226316); cytosolic prostaglandin-E synthase: PTGES3 (105759550).
* N-Trimethyl-2-aminoethylphosphonate <=> CMP-N-trimethyl-2-aminoethylphosphonate. CTP + N-Trimethyl-2-aminoethylphosphonate <=> Diphosphate + CMP-N-trimethyl-2-aminoethylphosphonate (R02590, EC 2.7.7.15). Catalysed by choline-phosphate cytidylyltransferase: PCYT1B, PCYT1A.
* CMP-N-trimethyl-2-aminoethylphosphonate <=> Diacylglyceryl-N-trimethyl-2-aminoethylphosphonate. CMP-N-trimethyl-2-aminoethylphosphonate + 1,2-Diacyl-sn-glycerol <=> CMP + Diacylglyceryl-N-trimethyl-2-aminoethylphosphonate (R04922, EC 2.7.8.2). Catalysed by diacylglycerol cholinephosphotransferase: CHPT1; choline/ethanolamine phosphotransferase: CEPT1.
* beta-D-Fructose 2,6-bisphosphate <=> beta-D-Fructose 6-phosphate. beta-D-Fructose 2,6-bisphosphate + H2O <=> beta-D-Fructose 6-phosphate + Orthophosphate (R02731, EC 3.1.3.46). Catalysed by 6-phosphofructo-2-kinase / fructose-2,6-biphosphatase 3: PFKFB3 (100232575); fructose-2,6-bisphosphatase: TIGAR (100226990).
* beta-D-Fructose 6-phosphate <=> alpha-D-Glucose 6-phosphate. alpha-D-Glucose 6-phosphate <=> beta-D-Fructose 6-phosphate (R02740, EC 5.3.1.9). Catalysed by glucose-6-phosphate isomerase: GPI.
* 2-Deoxy-D-ribose 1-phosphate <=> 2-Deoxy-D-ribose 5-phosphate (R02749, EC 5.4.2.7). Catalysed by phosphoglucomutase / phosphopentomutase: PGM2.
* 2-Deoxy-D-ribose 5-phosphate <=> D-Glyceraldehyde 3-phosphate. 2-Deoxy-D-ribose 5-phosphate <=> D-Glyceraldehyde 3-phosphate + Acetaldehyde (R01066, EC 4.1.2.4). Catalysed by deoxyribose-phosphate aldolase: DERA (100223088).
* 2-Deoxy-D-ribose 5-phosphate <=> Deoxyribose. 2-Deoxy-D-ribose 5-phosphate + ADP <=> Deoxyribose + ATP (R02750, EC 2.7.1.15). Catalysed by ribokinase: RBKS.
* 3-Oxoacyl-[acyl-carrier protein] <=> (3R)-3-Hydroxyacyl-[acyl-carrier protein]. (3R)-3-Hydroxyacyl-[acyl-carrier protein] + NADP+ <=> 3-Oxoacyl-[acyl-carrier protein] + NADPH + H+ (R02767, EC 1.1.1.-). Catalysed by carbonyl reductase 4 / 3-oxoacyl-[acyl-carrier protein] reductase beta subunit: CBR4.
* P1,P4-Bis(5'-xanthosyl) tetraphosphate <=> XTP. P1,P4-Bis(5'-xanthosyl) tetraphosphate + H2O <=> XTP + Xanthosine 5'-phosphate (R02805, EC 3.6.1.17). Catalysed by bis(5'-nucleosidyl)-tetraphosphatase: NUDT2.
* XTP <=> Xanthosine 5'-phosphate. XTP + H2O <=> Xanthosine 5'-phosphate + Diphosphate (R02720, EC 3.6.1.66). Catalysed by XTP/dITP diphosphohydrolase: ITPA.
* 21-Deoxycortisol <=> Cortisol. 21-Deoxycortisol + [Reduced NADPH---hemoprotein reductase] + Oxygen <=> Cortisol + [Oxidized NADPH---hemoprotein reductase] + H2O (R02838, EC 1.14.14.16). Catalysed by steroid 21-monooxygenase: 116807644.
* 5-Hydroxyindoleacetaldehyde <=> Serotonin. Serotonin + H2O + Oxygen <=> 5-Hydroxyindoleacetaldehyde + Ammonia + Hydrogen peroxide (R02908, EC 1.4.3.4). Catalysed by monoamine oxidase: MAOA, MAOB.
* Pantetheine <=> Pantetheine 4'-phosphate. ATP + Pantetheine <=> ADP + Pantetheine 4'-phosphate (R02971, EC 2.7.1.33). Catalysed by type II pantothenate kinase: PANK1, PANK2, PANK3.
* Leukotriene B4 <=> Leukotriene A4. Leukotriene A4 + H2O <=> Leukotriene B4 (R03057, EC 3.3.2.6). Catalysed by leukotriene-A4 hydrolase: LTA4H (100224355).
* Leukotriene A4 <=> 5(S)-HPETE. 5(S)-HPETE <=> Leukotriene A4 + H2O (R03058, EC 1.13.11.34). Catalysed by arachidonate 5-lipoxygenase: ALOX5 (100231888).
* 5(S)-HPETE <=> Arachidonate. Arachidonate + Oxygen <=> 5(S)-HPETE (R01595, EC 1.13.11.34). Catalysed by arachidonate 5-lipoxygenase: ALOX5.
* 5(S)-HPETE <=> 5(S)-HETE. 2 Glutathione + 5(S)-HPETE <=> Glutathione disulfide + 5(S)-HETE + H2O (R07034, EC 1.11.1.12). Catalysed by phospholipid-hydroperoxide glutathione peroxidase: GPX4.
* 3-Mercaptolactate <=> Mercaptopyruvate. 3-Mercaptolactate + NAD+ <=> Mercaptopyruvate + NADH + H+ (R03104, EC 1.1.1.27). Catalysed by L-lactate dehydrogenase: LDHB, LDHA.
* N-Formyl-L-aspartate <=> L-Aspartate. N-Formyl-L-aspartate + H2O <=> Formate + L-Aspartate (R00526, EC 3.5.1.15). Catalysed by aspartoacylase: ASPA.
* 4-Trimethylammoniobutanal <=> 4-Trimethylammoniobutanoate. 4-Trimethylammoniobutanal + NAD+ + H2O <=> 4-Trimethylammoniobutanoate + NADH + H+ (R03283, EC 1.2.1.3, 1.2.1.47). Catalysed by aldehyde dehydrogenase (NAD+): ALDH2; aldehyde dehydrogenase family 9 member A1: ALDH9A1; aldehyde dehydrogenase family 7 member A1: ALDH7A1.
* 4-Trimethylammoniobutanoate <=> Carnitine. 4-Trimethylammoniobutanoate + 2-Oxoglutarate + Oxygen <=> Carnitine + Succinate + CO2 (R02397, EC 1.14.11.1). Catalysed by gamma-butyrobetaine dioxygenase: BBOX1 (100222550).
* Pseudouridine <=> Pseudouridine 5'-phosphate. ATP + Pseudouridine <=> ADP + Pseudouridine 5'-phosphate (R03315, EC 2.7.1.83). Catalysed by pseudouridylate synthase / pseudouridine kinase: 100222446.
* D-myo-Inositol 1,3-bisphosphate <=> Inositol 1-phosphate. D-myo-Inositol 1,3-bisphosphate + H2O <=> Inositol 1-phosphate + Orthophosphate (R03330, EC 3.1.3.64). Catalysed by myotubularin: MTM1.
* Protein lysine <=> Procollagen 5-hydroxy-L-lysine. Protein lysine + 2-Oxoglutarate + Oxygen <=> Procollagen 5-hydroxy-L-lysine + Succinate + CO2 (R03376, EC 1.14.11.4). Catalysed by procollagen-lysine,2-oxoglutarate 5-dioxygenase 1: PLOD1 (100217784); procollagen-lysine,2-oxoglutarate 5-dioxygenase 2: PLOD2 (100224084).
* Procollagen 5-hydroxy-L-lysine <=> 5-(D-Galactosyloxy)-L-lysine-procollagen. UDP-alpha-D-galactose + Procollagen 5-hydroxy-L-lysine <=> UDP + 5-(D-Galactosyloxy)-L-lysine-procollagen (R03380, EC 2.4.1.50). Catalysed by collagen beta-1,O-galactosyltransferase: COLGALT2 (100232475), COLGALT1 (115491608).
* 5-Phosphooxy-L-lysine <=> L-2-Aminoadipate 6-semialdehyde. 5-Phosphooxy-L-lysine + H2O <=> L-2-Aminoadipate 6-semialdehyde + Ammonia + Orthophosphate (R10270, EC 4.2.3.134). Catalysed by 5-phosphonooxy-L-lysine phospho-lyase: PHYKPL (100223371).
* 1-(1-Alkenyl)-sn-glycero-3-phosphoethanolamine <=> sn-Glycero-3-phosphoethanolamine. 1-(1-Alkenyl)-sn-glycero-3-phosphoethanolamine + H2O <=> Aldehyde + sn-Glycero-3-phosphoethanolamine (R03415, EC 3.3.2.2). Catalysed by alkenylglycerophosphocholine hydrolase: TMEM86A (100221002).
* N6,N6,N6-Trimethyl-L-lysine <=> (3S)-3-Hydroxy-N6,N6,N6-trimethyl-L-lysine. N6,N6,N6-Trimethyl-L-lysine + 2-Oxoglutarate + Oxygen <=> (3S)-3-Hydroxy-N6,N6,N6-trimethyl-L-lysine + Succinate + CO2 (R03451, EC 1.14.11.8). Catalysed by trimethyllysine dioxygenase: TMLHE (115495259).
* 1D-myo-Inositol 3,4,5,6-tetrakisphosphate <=> 1D-myo-Inositol 1,3,4,5,6-pentakisphosphate. ATP + 1D-myo-Inositol 3,4,5,6-tetrakisphosphate <=> ADP + 1D-myo-Inositol 1,3,4,5,6-pentakisphosphate (R03479, EC 2.7.1.134). Catalysed by inositol-1,3,4-trisphosphate 5/6-kinase / inositol-tetrakisphosphate 1-kinase: ITPK1.
* Phylloquinone <=> Vitamin K1 epoxide. Phylloquinone + Oxidized dithiothreitol + H2O <=> Vitamin K1 epoxide + Dithiothreitol (R03511, EC 1.17.4.4). Catalysed by vitamin-K-epoxide reductase (warfarin-sensitive): VKORC1L1 (100230928).
* Vitamin K1 epoxide <=> Phylloquinol. Gla protein + Vitamin K1 epoxide + H2O <=> Gla protein precursor + Phylloquinol + CO2 + Oxygen (R05144, EC 4.1.1.90). Catalysed by vitamin K-dependent gamma-carboxylase: GGCX (100221126).
* 2-Hydroxyglutarate <=> 2-Oxoglutarate. 2-Hydroxyglutarate + FAD <=> 2-Oxoglutarate + FADH2 (R03534, EC 1.1.99.2). Catalysed by 2-hydroxyglutarate dehydrogenase: L2HGDH (100220092).
* Carbamate <=> Carbamoyl phosphate. ATP + Carbamate <=> ADP + Carbamoyl phosphate (R01395, EC 6.3.5.5). Catalysed by carbamoyl-phosphate synthase / aspartate carbamoyltransferase / dihydroorotase: CAD.
* L-Selenocysteine <=> L-Alanine + Hydrogen selenide. L-Selenocysteine + Reduced acceptor <=> Hydrogen selenide + L-Alanine + Acceptor (R03599, EC 4.4.1.16). Catalysed by selenocysteine lyase: SCLY (100220567).
* Hydrogen selenide <=> Selenophosphoric acid. ATP + Hydrogen selenide + H2O <=> AMP + Selenophosphoric acid + Orthophosphate (R03595, EC 2.7.9.3). Catalysed by selenide, water dikinase: SEPHS1 (100228638), 115492083.
* Selenophosphoric acid <=> L-Selenocysteinyl-tRNA(Sec). O-Phosphoseryl-tRNA(Sec) + Selenophosphoric acid + H2O <=> L-Selenocysteinyl-tRNA(Sec) + 2 Orthophosphate (R08224, EC 2.9.1.2). Catalysed by O-phospho-L-seryl-tRNASec:L-selenocysteinyl-tRNA synthase: SEPSECS (100229507).
* Linoleate <=> Phosphatidylcholine. Phosphatidylcholine + H2O <=> 1-Acyl-sn-glycero-3-phosphocholine + Linoleate (R07064, EC 3.1.1.4). Catalysed by secretory phospholipase A2: 100219387, 100221364, 100222730, PLA2G1B, PLA2G12B, PLA2G12A, PLA2G10, 101233106, PROCA1; phospholipase B1, membrane-associated: PLB1; cytosolic phospholipase A2: 100218133, 100219113, 100220978, PLA2G4EL2, 100230575; calcium-independent phospholipase A2: PLA2G6.
* Glutaminyl-tRNA <=> L-Glutamine. ATP + L-Glutamine + tRNA(Gln) <=> AMP + Diphosphate + Glutaminyl-tRNA (R03652, EC 6.1.1.18). Catalysed by glutaminyl-tRNA synthetase: QARS1 (100226583).
* L-Dopachrome <=> 5,6-Dihydroxyindole-2-carboxylate (R03673, EC 5.3.3.12). Catalysed by dopachrome tautomerase: DCT (100230498).
* 5,6-Dihydroxyindole-2-carboxylate <=> 5,6-Indolequinone-2-carboxylic acid. 2 5,6-Dihydroxyindole-2-carboxylate + Oxygen <=> 2 5,6-Indolequinone-2-carboxylic acid + 2 H2O (R08965, EC 1.14.18.-). Catalysed by tyrosinase-related protein 1: TYRP1 (100218715).
* 5,6-Dihydroxyindole <=> Indole-5,6-quinone. 2 5,6-Dihydroxyindole + Oxygen <=> 2 Indole-5,6-quinone + 2 H2O (R04884, EC 1.14.18.1). Catalysed by tyrosinase: TYR.
* Aminoacetone <=> Methylglyoxal. Aminoacetone + H2O + Oxygen <=> Methylglyoxal + Ammonia + Hydrogen peroxide (R02529, EC 1.4.3.21, 1.4.3.4). Catalysed by monoamine oxidase: MAOA, MAOB; primary-amine oxidase: AOC3, AOC2, 105758909.
* Linoleoyl-CoA <=> gamma-Linolenoyl-CoA. Linoleoyl-CoA + 2 Ferrocytochrome b5 + Oxygen + 2 H+ <=> gamma-Linolenoyl-CoA + 2 Ferricytochrome b5 + 2 H2O (R03814, EC 1.14.19.3). Catalysed by acyl-CoA 6-desaturase (Delta-6 desaturase): FADS2L (100222881).
* Tryparedoxin <=> Tryparedoxin disulfide. 2'-Deoxyribonucleoside diphosphate + Tryparedoxin disulfide + H2O <=> Ribonucleoside diphosphate + Tryparedoxin (R08363, EC 1.17.4.1). Catalysed by ribonucleoside-diphosphate reductase subunit M1: RRM1; ribonucleoside-diphosphate reductase subunit M2: RRM2, RRM2B.
* Protein lysine <=> Protein N6-methyl-L-lysine. Protein lysine + S-Adenosyl-L-methionine <=> Protein N6-methyl-L-lysine + S-Adenosyl-L-homocysteine (R03875, EC 2.1.1.354, 2.1.1.355, 2.1.1.356, 2.1.1.357, 2.1.1.359, 2.1.1.360, 2.1.1.361, 2.1.1.364, 2.1.1.367, 2.1.1.370, 2.1.1.371, 2.1.1.60). Catalysed by [histone H3]-lysine9 N-methyltransferase (ecotropic virus integration site 1 protein): MECOM (100230662); [histone H3]-lysine4 N-trimethyltransferase ASH1L: ASH1L (100229714); [histone H3]-lysine4 N-trimethyltransferase MLL1: KMT2A (100231049); [histone H3]-lysine4 N-trimethyltransferase MLL2: KMT2D (100226907); [histone H3]-lysine4 N-trimethyltransferase MLL3: KMT2C (100227193); [histone H3]-lysine4 N-trimethyltransferase MLL5: KMT2E (100226399); [histone H3]-lysine9 N-trimethyltransferase SUV39H: SUV39H2 (100225827); [histone H3]-lysine9 N-trimethyltransferase EHMT: EHMT1 (100217666); [histone H3]-lysine4 N-trimethyltransferase SETD1: SETD1B (100225647); [histone H3]-lysine36 N-trimethyltransferase: SETD2 (100224614); [histone H3]-lysine36 N-dimethyltransferase NSD2: NSD2 (100222807); [histone H3]-lysine4 N-dimethyltransferase / [histone H3]-lysine27 N-dimethyltransferase: NSD3 (100224170); [histone H3]-lysine4/36 N-trimethyltransferase SMYD: SMYD3 (100219723), SMYD1 (100230154), SMYD2 (100230503); [histone H3]-lysine79 N-trimethyltransferase: DOT1L (100222310); [histone H4]-lysine20 N-methyltransferase SETD8: KMT5A (100225643); [histone H3]-lysine27 N-trimethyltransferase EZH2: EZH2 (100226728); [histone H3]-lysine4 N-methyltransferase: SETD7 (100219994); [histone H3]-lysine9 N-trimethyltransferase PRDM2: KAZN (100222565); [histone H3]-lysine36 N-dimethyltransferase SETMAR: SETMAR (100222344); [histone H3]-lysine36 N-dimethyltransferase NSD1: NSD1 (100219515); [histone H3]-lysine27 N-trimethyltransferase EZH1: EZH1 (100227472); [histone H3]-lysine9 N-trimethyltransferase SETDB2: SETDB2 (100231131); calmodulin-lysine N-methyltransferase: CAMKMT (100219102); [histone H4]-lysine20 N-methyltransferase PRDM6: PRDM6 (100229699); [histone H3]-lysine9 N-methyltransferase: PRDM16 (100229260).
* Protein N6-methyl-L-lysine <=> Protein N6,N6-dimethyl-L-lysine. S-Adenosyl-L-methionine + Protein N6-methyl-L-lysine <=> S-Adenosyl-L-homocysteine + Protein N6,N6-dimethyl-L-lysine (R04866, EC 2.1.1.354, 2.1.1.355, 2.1.1.356, 2.1.1.357, 2.1.1.359, 2.1.1.360, 2.1.1.362, 2.1.1.370, 2.1.1.371, 2.1.1.60). Catalysed by [histone H3]-lysine4 N-trimethyltransferase ASH1L: ASH1L; [histone H3]-lysine4 N-trimethyltransferase MLL1: KMT2A; [histone H3]-lysine4 N-trimethyltransferase MLL2: KMT2D; [histone H3]-lysine4 N-trimethyltransferase MLL3: KMT2C; [histone H3]-lysine4 N-trimethyltransferase MLL5: KMT2E; [histone H3]-lysine9 N-trimethyltransferase SUV39H: SUV39H2; [histone H3]-lysine9 N-trimethyltransferase EHMT: EHMT1; [histone H3]-lysine4 N-trimethyltransferase SETD1: SETD1B; [histone H3]-lysine36 N-trimethyltransferase: SETD2; [histone H3]-lysine36 N-dimethyltransferase NSD2: NSD2; [histone H3]-lysine4 N-dimethyltransferase / [histone H3]-lysine27 N-dimethyltransferase: NSD3; [histone H3]-lysine4/36 N-trimethyltransferase SMYD: SMYD3, SMYD1, SMYD2; [histone H3]-lysine79 N-trimethyltransferase: DOT1L; [histone H4]-N-methyl-L-lysine20 N-methyltransferase: KMT5B (100222904); [histone H3]-lysine27 N-trimethyltransferase EZH2: EZH2; [histone H3]-lysine9 N-trimethyltransferase PRDM2: KAZN; [histone H3]-lysine36 N-dimethyltransferase SETMAR: SETMAR; [histone H3]-lysine36 N-dimethyltransferase NSD1: NSD1; [histone H3]-lysine27 N-trimethyltransferase EZH1: EZH1; [histone H3]-lysine9 N-trimethyltransferase SETDB2: SETDB2; calmodulin-lysine N-methyltransferase: CAMKMT.
* Protein N6,N6-dimethyl-L-lysine <=> Protein N6,N6,N6-trimethyl-L-lysine. S-Adenosyl-L-methionine + Protein N6,N6-dimethyl-L-lysine <=> S-Adenosyl-L-homocysteine + Protein N6,N6,N6-trimethyl-L-lysine (R04867, EC 2.1.1.354, 2.1.1.355, 2.1.1.356, 2.1.1.359, 2.1.1.360, 2.1.1.366, 2.1.1.60). Catalysed by [histone H3]-lysine4 N-trimethyltransferase ASH1L: ASH1L; [histone H3]-lysine4 N-trimethyltransferase MLL1: KMT2A; [histone H3]-lysine4 N-trimethyltransferase MLL2: KMT2D; [histone H3]-lysine4 N-trimethyltransferase MLL3: KMT2C; [histone H3]-lysine4 N-trimethyltransferase MLL5: KMT2E; [histone H3]-lysine9 N-trimethyltransferase SUV39H: SUV39H2; [histone H3]-lysine9 N-trimethyltransferase EHMT: EHMT1; [histone H3]-N6,N6-dimethyl-lysine9 N-methyltransferase: SETDB1 (100231651); [histone H3]-lysine4 N-trimethyltransferase SETD1: SETD1B; [histone H3]-lysine36 N-trimethyltransferase: SETD2; [histone H3]-lysine36 N-dimethyltransferase NSD2: NSD2; [histone H3]-lysine4 N-dimethyltransferase / [histone H3]-lysine27 N-dimethyltransferase: NSD3; [histone H3]-lysine4/36 N-trimethyltransferase SMYD: SMYD3, SMYD1, SMYD2; [histone H3]-lysine79 N-trimethyltransferase: DOT1L; [histone H3]-lysine27 N-trimethyltransferase EZH2: EZH2; [histone H3]-lysine9 N-trimethyltransferase PRDM2: KAZN; [histone H3]-lysine36 N-dimethyltransferase NSD1: NSD1; [histone H3]-lysine27 N-trimethyltransferase EZH1: EZH1; [histone H3]-lysine9 N-trimethyltransferase SETDB2: SETDB2; calmodulin-lysine N-methyltransferase: CAMKMT.
* Glutaminyl-tRNA <=> L-Glutamyl-tRNA(Gln). Glutaminyl-tRNA + L-Glutamate + Orthophosphate + ADP <=> L-Glutamyl-tRNA(Gln) + L-Glutamine + ATP + H2O (R03905, EC 6.3.5.7). Catalysed by aspartyl-tRNA(Asn)/glutamyl-tRNA(Gln) amidotransferase subunit A: QRSL1 (100230124); aspartyl-tRNA(Asn)/glutamyl-tRNA(Gln) amidotransferase subunit B: GATB (100220632); aspartyl-tRNA(Asn)/glutamyl-tRNA(Gln) amidotransferase subunit C: GATC (100231432).
* Chondroitin <=> Dermatan (R04104, EC 5.1.3.19). Catalysed by chondroitin-glucuronate 5-epimerase: DSE (100227259), DSEL (100231770).
* 3-Hydroxyisovaleryl-CoA <=> 3-Methylcrotonyl-CoA. 3-Hydroxyisovaleryl-CoA <=> 3-Methylcrotonyl-CoA + H2O (R04137, EC 4.2.1.17). Catalysed by enoyl-CoA hydratase: ECHS1; enoyl-CoA hydratase / 3-hydroxyacyl-CoA dehydrogenase / 3,2-trans-enoyl-CoA isomerase: EHHADH.
* 2-Acyl-1-alkyl-sn-glycero-3-phosphate <=> 1-Alkyl-2-acylglycerol. 2-Acyl-1-alkyl-sn-glycero-3-phosphate + H2O <=> 1-Alkyl-2-acylglycerol + Orthophosphate (R04162, EC 3.1.3.4). Catalysed by phospholipid phosphatase: PLPP1, PLPP3, PLPP2.
* Globoside <=> alpha-D-Galactosyl-(1->4)-beta-D-galactosyl-(1->4)-beta-D-glucosyl-(1<->1)-ceramide. alpha-D-Galactosyl-(1->4)-beta-D-galactosyl-(1->4)-beta-D-glucosyl-(1<->1)-ceramide + N-Acetyl-D-galactosamine <=> Globoside + H2O (R04184, EC 3.2.1.52). Catalysed by hexosaminidase: HEXB, HEXA.
* alpha-D-Galactosyl-(1->4)-beta-D-galactosyl-(1->4)-beta-D-glucosyl-(1<->1)-ceramide <=> Lactosylceramide. alpha-D-Galactosyl-(1->4)-beta-D-galactosyl-(1->4)-beta-D-glucosyl-(1<->1)-ceramide + H2O <=> D-Galactose + Lactosylceramide (R03618, EC 3.2.1.22). Catalysed by alpha-galactosidase: GLA.
* (2S,3S)-3-Hydroxy-2-methylbutanoyl-CoA <=> 2-Methylacetoacetyl-CoA. (2S,3S)-3-Hydroxy-2-methylbutanoyl-CoA + NAD+ <=> 2-Methylacetoacetyl-CoA + NADH + H+ (R04203, EC 1.1.1.35). Catalysed by 3-hydroxyacyl-CoA dehydrogenase: HADH; enoyl-CoA hydratase / 3-hydroxyacyl-CoA dehydrogenase / 3,2-trans-enoyl-CoA isomerase: EHHADH.
* (2S,3S)-3-Hydroxy-2-methylbutanoyl-CoA <=> 2-Methylbut-2-enoyl-CoA. (2S,3S)-3-Hydroxy-2-methylbutanoyl-CoA <=> 2-Methylbut-2-enoyl-CoA + H2O (R04204, EC 4.2.1.17). Catalysed by enoyl-CoA hydratase: ECHS1; enoyl-CoA hydratase / 3-hydroxyacyl-CoA dehydrogenase / 3,2-trans-enoyl-CoA isomerase: EHHADH.
* 2-Methylbut-2-enoyl-CoA <=> (S)-2-Methylbutanoyl-CoA. (S)-2-Methylbutanoyl-CoA + Acceptor <=> 2-Methylbut-2-enoyl-CoA + Reduced acceptor (R03172, EC 1.3.8.1, 1.3.8.5, 1.3.8.7). Catalysed by butyryl-CoA dehydrogenase: ACADS; acyl-CoA dehydrogenase: ACADM, 100229817; short-chain 2-methylacyl-CoA dehydrogenase: ACADSB.
* 2-Aminoethylphosphonate <=> CMP-2-aminoethylphosphonate. CTP + 2-Aminoethylphosphonate <=> Diphosphate + CMP-2-aminoethylphosphonate (R04247, EC 2.7.7.14). Catalysed by ethanolamine-phosphate cytidylyltransferase: PCYT2.
* CMP-2-aminoethylphosphonate <=> Diacylglyceryl-2-aminoethylphosphonate. CMP-2-aminoethylphosphonate + 1,2-Diacyl-sn-glycerol <=> CMP + Diacylglyceryl-2-aminoethylphosphonate (R04920, EC 2.7.8.1). Catalysed by ethanolaminephosphotransferase: SELENOI, 115493875; choline/ethanolamine phosphotransferase: CEPT1.
* trans-3-Hydroxy-L-proline <=> 1-Pyrroline-2-carboxylate. trans-3-Hydroxy-L-proline <=> 1-Pyrroline-2-carboxylate + H2O (R04374, EC 4.2.1.77). Catalysed by trans-L-3-hydroxyproline dehydratase: L3HYPDH (100232596).
* O-1-Alk-1-enyl-2-acyl-sn-glycero-3-phosphoethanolamine <=> 1-Alkyl-2-acylglycerophosphoethanolamine. 1-Alkyl-2-acylglycerophosphoethanolamine + 2 Ferrocytochrome b5 + Oxygen + 2 H+ <=> O-1-Alk-1-enyl-2-acyl-sn-glycero-3-phosphoethanolamine + 2 Ferricytochrome b5 + 2 H2O (R04571, EC 1.14.19.77). Catalysed by plasmanylethanolamine desaturase: PEDS1 (100190093).
* O-1-Alk-1-enyl-2-acyl-sn-glycero-3-phosphoethanolamine <=> 1-Alkenyl-2-acylglycerol. O-1-Alk-1-enyl-2-acyl-sn-glycero-3-phosphoethanolamine + CMP <=> 1-Alkenyl-2-acylglycerol + CDP-ethanolamine (R07384, EC 2.7.8.1). Catalysed by ethanolaminephosphotransferase: SELENOI, 115493875; choline/ethanolamine phosphotransferase: CEPT1.
* O-1-Alk-1-enyl-2-acyl-sn-glycero-3-phosphoethanolamine <=> 2-Acyl-1-(1-alkenyl)-sn-glycero-3-phosphate. O-1-Alk-1-enyl-2-acyl-sn-glycero-3-phosphoethanolamine + H2O <=> 2-Acyl-1-(1-alkenyl)-sn-glycero-3-phosphate + Ethanolamine (R07385, EC 3.1.4.4). Catalysed by phospholipase D1/2: PLD1; phospholipase D3/4: PLD4.
* Phosphatidylinositol-3,4,5-trisphosphate <=> 1-Phosphatidyl-D-myo-inositol 4,5-bisphosphate. Phosphatidylinositol-3,4,5-trisphosphate + H2O <=> 1-Phosphatidyl-D-myo-inositol 4,5-bisphosphate + Orthophosphate (R04513, EC 3.1.3.67). Catalysed by phosphatidylinositol-3,4,5-trisphosphate 3-phosphatase and dual-specificity protein phosphatase PTEN: PTEN.
* Phosphatidylinositol-3,4,5-trisphosphate <=> 1-Phosphatidyl-D-myo-inositol 4,5-bisphosphate. ATP + 1-Phosphatidyl-D-myo-inositol 4,5-bisphosphate <=> ADP + Phosphatidylinositol-3,4,5-trisphosphate (R04545, EC 2.7.1.153). Catalysed by phosphatidylinositol-4,5-bisphosphate 3-kinase catalytic subunit alpha/beta/delta: PIK3CB (100219602), PIK3CD (100224188), PIK3CA (100229768); phosphatidylinositol-4,5-bisphosphate 3-kinase catalytic subunit gamma: PIK3CG (100229232).
* D-Galactosyl-N-acetyl-D-galactosaminyl-(N-acetylneuraminyl)-D-galactosyl-D-glucosylceramide <=> N-Acetyl-D-galactosaminyl-(N-acetylneuraminyl)-D-galactosyl-D-glucosylceramide. D-Galactosyl-N-acetyl-D-galactosaminyl-(N-acetylneuraminyl)-D-galactosyl-D-glucosylceramide + H2O <=> N-Acetyl-D-galactosaminyl-(N-acetylneuraminyl)-D-galactosyl-D-glucosylceramide + D-Galactose (R04633, EC 3.2.1.23). Catalysed by beta-galactosidase: GLB1.
* N-Acetyl-D-galactosaminyl-(N-acetylneuraminyl)-D-galactosyl-D-glucosylceramide <=> GM3. N-Acetyl-D-galactosaminyl-(N-acetylneuraminyl)-D-galactosyl-D-glucosylceramide + H2O <=> GM3 + N-Acetyl-D-galactosamine (R04586, EC 3.2.1.52). Catalysed by hexosaminidase: HEXB, HEXA.
* GM3 <=> Lactosylceramide. Lactosylceramide + N-Acetylneuraminate <=> GM3 + H2O (R03491, EC 3.2.1.18). Catalysed by sialidase-2/3/4: NEU3, NEU4, NEU2.
* 17alpha,21-Dihydroxy-5beta-pregnane-3,11,20-trione <=> Cortisone. 17alpha,21-Dihydroxy-5beta-pregnane-3,11,20-trione + NADP+ <=> Cortisone + NADPH + H+ (R02893, EC 1.3.1.3). Catalysed by 3-oxo-5-beta-steroid 4-dehydrogenase: AKR1D1.
* Dihydrocortisol <=> Cortisol. Dihydrocortisol + NADP+ <=> Cortisol + NADPH + H+ (R02841, EC 1.3.1.3). Catalysed by 3-oxo-5-beta-steroid 4-dehydrogenase: AKR1D1.
* 21-Deoxycortisol <=> 11beta-Hydroxyprogesterone. 21-Deoxycortisol + [Oxidized NADPH---hemoprotein reductase] + H2O <=> 11beta-Hydroxyprogesterone + [Reduced NADPH---hemoprotein reductase] + Oxygen (R04852, EC 1.14.14.19). Catalysed by steroid 17alpha-monooxygenase / 17alpha-hydroxyprogesterone deacetylase: CYP17A1.
* 5-Hydroxyindoleacetaldehyde <=> 5-Hydroxyindoleacetate. 5-Hydroxyindoleacetaldehyde + NAD+ + H2O <=> 5-Hydroxyindoleacetate + H+ + NADH (R04903, EC 1.2.1.3). Catalysed by aldehyde dehydrogenase (NAD+): ALDH2; aldehyde dehydrogenase family 9 member A1: ALDH9A1; aldehyde dehydrogenase family 7 member A1: ALDH7A1.
* 5-Hydroxyindoleacetaldehyde <=> 5-Hydroxyindoleacetate. 5-Hydroxyindoleacetaldehyde + Oxygen + H2O <=> 5-Hydroxyindoleacetate + Hydrogen peroxide (R04904, EC 1.2.3.1). Catalysed by aldehyde oxidase: AOX1.
* 5-Hydroxykynurenamine <=> 4,6-Dihydroxyquinoline. 5-Hydroxykynurenamine + H2O + Oxygen <=> 4,6-Dihydroxyquinoline + Ammonia + Hydrogen peroxide + H2O (R04908, EC 1.4.3.4). Catalysed by monoamine oxidase: MAOA, MAOB.
* 5-Hydroxykynurenamine <=> 5-Hydroxykynurenine. 5-Hydroxykynurenamine + CO2 <=> 5-Hydroxykynurenine (R04909, EC 4.1.1.28). Catalysed by aromatic-L-amino-acid/L-tryptophan decarboxylase: DDC.
* Se-Methyl-L-selenocysteine <=> Methaneselenol. Se-Methyl-L-selenocysteine + H2O <=> Pyruvate + Ammonia + Methaneselenol (R09366, EC 4.4.1.1, 4.4.1.13). Catalysed by kynurenine---oxoglutarate transaminase / cysteine-S-conjugate beta-lyase / glutamine---phenylpyruvate transaminase: KYAT3, KYAT1; cystathionine gamma-lyase: CTH.
* L-Selenocystathionine <=> Selenohomocysteine. L-Selenocystathionine + H2O <=> Selenohomocysteine + Ammonia + Pyruvate (R04941, EC 4.4.1.13). Catalysed by kynurenine---oxoglutarate transaminase / cysteine-S-conjugate beta-lyase / glutamine---phenylpyruvate transaminase: KYAT3, KYAT1.
* Selenohomocysteine <=> L-Selenomethionine. Selenohomocysteine + 5-Methyltetrahydropteroyltri-L-glutamate <=> L-Selenomethionine + Tetrahydropteroyltri-L-glutamate (R09365, EC 2.1.1.13). Catalysed by 5-methyltetrahydrofolate--homocysteine methyltransferase: MTR.
* L-Selenomethionine <=> Methaneselenol. L-Selenomethionine + H2O <=> Methaneselenol + Ammonia + 2-Oxobutanoate (R04770, EC 4.4.1.1). Catalysed by cystathionine gamma-lyase: CTH.

The pathway described above: Metabolic pathways - Taeniopygia guttata (zebra finch)
KEGG pathway tgu01100
